Arginine and proline metabolism in Homo sapiens
Subsystem of blankName (saracardoso/Metabolic_Models), a genome-scale metabolic model of Homo sapiens. It holds 65 reactions and 53 genes.

1. MAR03809, EC 2.1.3.3
   citrulline + H+ + Pi <=> carbamoyl-phosphate + ornithine  (mitochondria)
   Genes: OTC
   Evidence: PMID 12788037, 893420

2. MAR03807, EC 2.6.1.13
   AKG + ornithine <=> glutamate + L-glutamate 5-semialdehyde  (mitochondria)
   Genes: OAT
   Evidence: PMID 11465067, 3816496, 6819292

3. MAR03806, EC 1.5.1.12
   glutamate + 2 H+ + NADH <=> H2O + L-glutamate 5-semialdehyde + NAD+  (mitochondria)
   Genes: ALDH4A1
   Evidence: PMID 1286669, 2211729

4. MAR03820, EC 1.5.1.12
   1-pyrroline-5-carboxylate + H+ + H2O <=> L-glutamate 5-semialdehyde  (mitochondria)
   Genes: ALDH4A1
   Evidence: PMID 1286669, 2211729, 8621661

5. MAR03895, EC 2.7.2.11
   ATP + glutamate => ADP + glutamyl-5-phosphate  (mitochondria)
   Genes: ALDH18A1
   Evidence: PMID 10736367, 8761662

6. MAR03897, EC 1.2.1.41
   glutamyl-5-phosphate + H+ + NADPH => L-glutamate 5-semialdehyde + NADP+ + Pi  (mitochondria)
   Genes: ALDH18A1
   Evidence: PMID 10736367, 8761662

7. MAR08416
   acetyl-CoA + glutamate => CoA + H+ + N-acetyl-L-glutamate  (mitochondria)
   Genes: NAGS Closed in the default model.

8. MAR03816, EC 3.5.3.1
   arginine + H2O => ornithine + urea  (cytosol)
   Genes: ARG2 or ARG1
   Evidence: PMID 12055339, 3583682, 743206, 9144563

9. MAR04212, EC 4.1.1.17
   H+ + ornithine => CO2 + putrescine  (cytosol)
   Genes: ODC1
   Evidence: PMID 10623504, 15670771, 6853503, 8608396

10. MAR04075, EC 2.5.1.16
   putrescine + S-adenosylmethioninamine => 5-methylthioadenosine + H+ + spermidine  (cytosol)
   Genes: SRM
   Evidence: PMID 2730590, 3109311

11. MAR05384, EC 2.4.2.28
   5-methylthioadenosine + Pi => adenine + methylthioribose-1p  (cytosol)
   Genes: MTAP
   Evidence: PMID 1903946, 415762, 5378381, 7732755

12. MAR04077, EC 2.5.1.16, 2.5.1.22
   S-adenosylmethioninamine + spermidine => 5-methylthioadenosine + H+ + spermine  (cytosol)
   Genes: SMS or SRM
   Evidence: PMID 2730590, 3109311

13. MAR06938, EC 2.3.1.57
   CoA + H+ + N1-acetylspermidine <=> acetyl-CoA + spermidine  (cytosol)
   Genes: SAT1 or SAT2
   Evidence: PMID 10978316

14. MAR06940
   CoA + H+ + N8-acetylspermidine <=> acetyl-CoA + spermidine  (cytosol)

15. MAR08603, EC 2.3.1.57
   acetyl-CoA + putrescine => CoA + H+ + N-acetylputrescine  (cytosol)
   Genes: SAT1 or SAT2

16. MAR08604, EC 1.4.3.4
   H2O + N-acetylputrescine + O2 => H+ + H2O2 + N4-acetylaminobutanal + NH3  (cytosol)
   Genes: AOC1 or MAOB or AOC3 or AOC2 or MAOA

17. MAR08605, EC 1.2.1.3
   H2O + N4-acetylaminobutanal + NAD+ => 4-acetamidobutanoate + 2 H+ + NADH  (cytosol)
   Genes: ALDH3A2 or ALDH2 or ALDH1B1 or ALDH9A1 or ALDH7A1

18. MAR06965, EC 2.5.1.46
   dehydrospermidine + H+ + NADH <=> NAD+ + spermidine  (cytosol)
   Genes: DHPS
   Evidence: PMID 9188485, 9188485, 9188485, 9188485

19. MAR08606, EC 1.4.3.22
   H2O + O2 + putrescine => 4-aminobutanal + H+ + H2O2 + NH3  (cytosol)
   Genes: AOC1 or AOC2 Closed in the default model.

20. MAR08425, EC 3.5.1.14
   H2O + N-acetylornithine <=> acetate + ornithine  (cytosol)
   Genes: ABHD14A-ACY1 or ACY1

21. MAR03832, EC 3.5.3.6
   arginine + H2O => citrulline + H+ + NH3  (cytosol) Closed in the default model.

22. MAR03956, EC 4.2.1.1
   CO2 + H2O => H+ + HCO3-  (mitochondria)
   Genes: CA5B or CA5A

23. MAR04073, EC 4.1.1.50
   H+ + SAM => CO2 + S-adenosylmethioninamine  (cytosol)
   Genes: AMD1
   Evidence: PMID 1764068

24. MAR04190, EC 1.14.13.39
   arginine + H+ + NADPH + O2 => H2O + N-(omega)-hydroxyarginine + NADP+  (cytosol)
   Genes: NOS2 or NOS1 or NOS3
   Evidence: PMID 11125020, 7515853 Closed in the default model.

25. MAR03993, EC 1.14.13.39
   2 N-(omega)-hydroxyarginine + NADPH + 2 O2 => 2 citrulline + H+ + 2 H2O + NADP+ + 2 NO  (cytosol)
   Genes: NOS2 or NOS1 or NOS3 Closed in the default model.

26. MAR04191, EC 4.1.1.19
   arginine + H+ => agmatine + CO2  (mitochondria)
   Genes: AZIN2
   Evidence: PMID 10800966, 14738999

27. MAR04424, EC 3.5.3.11
   agmatine + H2O => putrescine + urea  (mitochondria)
   Genes: AGMAT
   Evidence: PMID 11804860, 14648699

28. MAR04422, EC 4.1.1.17
   H+ + ornithine => CO2 + putrescine  (extracellular)
   Genes: ODC1
   Evidence: PMID 10623504, 15670771, 6853503, 8608396

29. MAR04423, EC 1.4.3.10, 1.4.3.6
   H2O + O2 + putrescine => 4-aminobutanal + H+ + H2O2 + NH3  (extracellular)
   Genes: AOC1 or AOC3 or AOC2
   Evidence: PMID 12072962, 15795708, 17006978, 6403048 Closed in the default model.

30. MAR04583, EC 2.1.1.2
   creatine + H+ + SAH <=> guanidinoacetate + SAM  (cytosol)
   Genes: GAMT
   Evidence: PMID 11165387, 12969151, 13192118, 15465786, 8547310

31. MAR06932, EC 1.4.3.6, 1.4.3.21, 1.4.3.22
   H2O + O2 + spermine => H+ + H2O2 + NH3 + spermine monoaldehyde  (extracellular)
   Genes: AOC1 or AOC3 or AOC2
   Evidence: PMID 7040832, 10047787 Closed in the default model.

32. MAR06935, EC 1.4.3.6, 1.4.3.21, 1.4.3.22
   H2O + O2 + spermine monoaldehyde => H+ + H2O2 + NH3 + spermine dialdehyde  (extracellular)
   Genes: AOC1 or AOC3 or AOC2
   Evidence: PMID 10047787, 7040832 Closed in the default model.

33. MAR06942, EC 1.4.3.6, 1.4.3.21, 1.4.3.22
   H2O + O2 + spermidine => H+ + H2O2 + NH3 + spermidine monoaldehyde 1  (extracellular)
   Genes: AOC1 or AOC3 or AOC2
   Evidence: PMID 10047787, 7040832 Closed in the default model.

34. MAR06948, EC 1.4.3.6, 1.4.3.21, 1.4.3.22
   H2O + O2 + spermidine monoaldehyde 1 => H+ + H2O2 + NH3 + spermidine dialdehyde  (extracellular)
   Genes: AOC1 or AOC3 or AOC2
   Evidence: PMID 7040832, 10047787 Closed in the default model.

35. MAR06945, EC 1.4.3.6, 1.4.3.21, 1.4.3.22
   H2O + O2 + spermidine => H+ + H2O2 + NH3 + spermidine monoaldehyde 2  (extracellular)
   Genes: AOC1 or AOC3 or AOC2
   Evidence: PMID 7040832, 10047787 Closed in the default model.

36. MAR06951, EC 1.4.3.6, 1.4.3.21, 1.4.3.22
   H2O + O2 + spermidine monoaldehyde 2 => H+ + H2O2 + NH3 + spermidine dialdehyde  (extracellular)
   Genes: AOC1 or AOC3 or AOC2
   Evidence: PMID 10047787, 7040832 Closed in the default model.

37. MAR06966, EC 2.5.1.46
   1,3-diaminopropane + 1-pyrroline <=> dehydrospermidine  (cytosol)
   Genes: DHPS
   Evidence: PMID 9188485, 9188485, 9188485, 9188485

38. MAR08426, EC 3.5.3.1
   arginine + H2O => ornithine + urea  (mitochondria)
   Genes: ARG2 or ARG1

39. MAR08427, EC 2.7.3.2
   ADP + creatine-phosphate + H+ => ATP + creatine  (mitochondria)
   Genes: CKM or CKMT2 or CKB or CKMT1A or CKMT1B Closed in the default model.

40. MAR08431
   creatine-phosphate => creatinine + Pi  (cytosol)

41. MAR08432, EC 1.5.8.3
   FAD + sarcosine + THF => 5,10-methylene-THF + FADH2 + glycine  (mitochondria)
   Genes: SARDH

42. 2, 3-Diketo-5-Methylthio-1-Phosphopentane Degradation Reaction
   2,3-diketo-5-methylthiopentyl-1-phosphate + H2O + O2 => 4-methylthio-2-oxobutanoic acid + formate + 2 H+ + Pi  (cytosol)
   Evidence: PMID 2543672 Closed in the default model.

43. MAR08607
   4-methylthio-2-oxobutanoic acid + glutamine + 2 H+ => glutamate + methionine  (cytosol)

44. L-Arginine, NADPH:Oxygen Oxidoreductase (Nitric-Oxide-Forming), EC 1.14.13.39
   arginine + 2 NADPH + 2 O2 => citrulline + 2 H2O + 2 NADP+ + NO  (cytosol)
   Genes: NOS2 or NOS1 or NOS3
   Evidence: PMID 11125020, 7515853

45. MAR03819, EC 1.5.1.12
   1-pyrroline-5-carboxylate + H+ + H2O <=> L-glutamate 5-semialdehyde  (cytosol)
   Genes: ALDH4A1

46. MAR03833, EC 1.5.1.2
   1-pyrroline-5-carboxylate + 2 H+ + NADPH => NADP+ + proline  (cytosol)
   Genes: PYCR3 or PYCR2 or PYCR1 or LEFTY1
   Evidence: PMID 12514185, 2722838, 3768405, 6250440

47. MAR04776, EC 1.14.11.2
   AKG + O2 + proline => CO2 + succinate + trans-4-hydroxy-L-proline  (cytosol)
   Genes: P4HA2 or P4HA1 or P4HA3

48. MAR04778, EC 1.5.1.2
   NAD+ + trans-4-hydroxy-L-proline => 2 H+ + L-1-pyrroline-3-hydroxy-5-carboxylate + NADH  (cytosol)
   Genes: PYCR3 or PYCR2 or PYCR1 or LEFTY1
   Evidence: PMID 12514185, 3768405, 6250440, 675382

49. MAR04780, EC 1.5.1.2
   NADP+ + trans-4-hydroxy-L-proline => 2 H+ + L-1-pyrroline-3-hydroxy-5-carboxylate + NADPH  (cytosol)
   Genes: PYCR3 or PYCR2 or PYCR1 or LEFTY1
   Evidence: PMID 12514185, 3768405, 6250440, 675382

50. MAR08610, EC 1.5.99.8
   FAD + proline => 1-pyrroline-5-carboxylate + FADH2 + H+  (cytosol)
   Genes: PRODH2

51. MAR03835, EC 1.5.1.2
   1-pyrroline-5-carboxylate + 2 H+ + NADH => NAD+ + proline  (cytosol)
   Genes: PYCR3 or PYCR2 or PYCR1 or LEFTY1
   Evidence: PMID 12376638, 12514185, 16730026, 3768405, 6250440, 9003320

52. MAR03837, EC 1.5.1.2
   1-pyrroline-5-carboxylate + 2 H+ + NADH => NAD+ + proline  (mitochondria)
   Genes: PYCR3 or PYCR2 or PYCR1 or LEFTY1

53. MAR04777, EC 1.14.11.2
   AKG + O2 + proline => CO2 + succinate + trans-4-hydroxy-L-proline  (mitochondria)
   Genes: P4HA2 or P4HA1 or P4HA3

54. MAR04779, EC 1.5.1.2
   NAD+ + trans-4-hydroxy-L-proline => 2 H+ + L-1-pyrroline-3-hydroxy-5-carboxylate + NADH  (mitochondria)
   Genes: PYCR3 or PYCR2 or PYCR1 or LEFTY1
   Evidence: PMID 12514185, 3768405, 6250440, 675382

55. MAR04784, EC 1.5.1.12
   2 H2O + L-1-pyrroline-3-hydroxy-5-carboxylate + NAD+ => H+ + L-erythro-4-hydroxyglutamate + NADH  (mitochondria)
   Genes: ALDH4A1
   Evidence: PMID 1286669, 15535970, 2211729

56. MAR04786, EC 2.6.1.1, 2.6.1.23
   AKG + L-erythro-4-hydroxyglutamate => 4-hydroxy-2-oxoglutarate + glutamate  (mitochondria)
   Genes: GOT1 or GOT2

57. MAR04787, EC 4.1.3.16
   4-hydroxy-2-oxoglutarate => glyoxalate + pyruvate  (mitochondria)
   Genes: HOGA1

58. MAR08097, EC 1.5.1.12
   2 H+ + L-erythro-4-hydroxyglutamate + NADH <=> H2O + L-4-hydroxyglutamate semialdehyde + NAD+  (mitochondria)
   Genes: ALDH4A1

59. MAR08096, EC 1.5.1.12
   H+ + H2O + L-1-pyrroline-3-hydroxy-5-carboxylate <=> L-4-hydroxyglutamate semialdehyde  (mitochondria)
   Genes: ALDH4A1

60. MAR08098, EC 2.6.1.21
   L-erythro-4-hydroxyglutamate + OAA => 4-hydroxy-2-oxoglutarate + aspartate  (mitochondria)
   Genes: GOT2

61. MAR04785, EC 1.5.1.12
   2 H2O + L-1-pyrroline-3-hydroxy-5-carboxylate + NADP+ => H+ + L-erythro-4-hydroxyglutamate + NADPH  (mitochondria)
   Genes: ALDH4A1
   Evidence: PMID 1286669, 2211729

62. MAR04781, EC 1.5.1.2
   NADP+ + trans-4-hydroxy-L-proline => 2 H+ + L-1-pyrroline-3-hydroxy-5-carboxylate + NADPH  (mitochondria)
   Genes: PYCR3 or PYCR2 or PYCR1 or LEFTY1
   Evidence: PMID 12514185, 3768405, 6250440, 675382

63. MAR08611, EC 1.5.99.8
   FAD + proline => 1-pyrroline-5-carboxylate + FADH2 + H+  (mitochondria)
   Genes: PRODH or PRODH2 Closed in the default model.

64. MAR03838, EC 1.5.99.8
   1-pyrroline-5-carboxylate + H+ + ubiquinol => proline + ubiquinone  (mitochondria)
   Genes: PRODH or PRODH2
   Evidence: PMID 18506409 Closed in the default model.

65. MAR08609, EC 1.5.1.2
   1-pyrroline-5-carboxylate + 2 H+ + NADPH => NADP+ + proline  (mitochondria)
   Genes: PYCR3 or PYCR2 or PYCR1 or LEFTY1